GDP-glucose biosynthesis in an organism or community that the file does not name
Subsystem of filtered-Reactions.tbl (DriesClose/Validation-PaRMMoSaHN), a genome-scale metabolic model of an organism or community that the file does not name. It holds 3 reactions and 1 gene.

reaction | equation | compartment | EC | gene rule | PMID
ATP:D-glucose 6-phosphotransferase | D-Glucose + ATP → H+ + ADP + D-glucose-6-phosphate | cytosol | 2.7.1.1, 2.7.1.2 | MAHDIM_11645 | -
ATP:beta-D-glucose 6-phosphotransferase | beta-D-Glucose + ATP → H+ + ADP + beta-D-Glucose 6-phosphate | cytosol | 2.7.1.1, 2.7.1.2 | MAHDIM_11645 | -
ATP:alpha-D-glucose 6-phosphotransferase | ATP + ALPHA-D-GLUCOSE → H+ + ADP + 6-O-phosphonato-alpha-D-glucopyranose | cytosol | 2.7.1.1, 2.7.1.2 | MAHDIM_11645 | -